Glycerophospholipid metabolism in Mycobacterium tuberculosis H37Rv
Subsystem of Mycobacterium_tuberculosis_H37Rv_SEED_model (yw595/SEED), a genome-scale metabolic model of Mycobacterium tuberculosis H37Rv. It holds 6 reactions and 8 genes.
The model file names no subsystems; reactions are grouped by the subsystem or pathway that their identifiers have in BiGG, VMH, KEGG or MetaCyc, so a group may be only a fragment of its pathway.

1. sn-Glycero-3-phosphoethanolamine glycerophosphohydrolase (rxn01073), EC 3.1.4.46
   H2O + Glycerophosphoethanolamine <=> Glycerol-3-phosphate + Aminoethanol  (cytosol)
   Genes: (peg.317) or (peg.2279) or (peg.3845)

2. sn-Glycerol-3-phosphate:(acceptor) 2-oxidoreductase (rxn00616), EC 1.1.99.5
   FAD + Glycerol-3-phosphate <=> Glycerone-phosphate + FADH2  (cytosol)
   Genes: (peg.2251) or (peg.3305)

3. sn-Glycerol-3-phosphate:NADP+ 2-oxidoreductase (rxn00612), EC 1.1.1.94
   NADP + Glycerol-3-phosphate <=> NADPH + H+ + Glycerone-phosphate  (cytosol)
   Genes: (peg.564) or (peg.2984)

4. sn-Glycerol-3-phosphate:NAD+ 2-oxidoreductase (rxn00611), EC 1.1.1.8
   NAD + Glycerol-3-phosphate <=> NADH + H+ + Glycerone-phosphate  (cytosol)
   Genes: (peg.564) or (peg.2984)

5. sn-Glycero-3-phosphocholine glycerophosphohydrolase (rxn00758), EC 3.1.4.46
   H2O + Glycerophosphocholine <=> Glycerol-3-phosphate + Choline  (cytosol)
   Genes: (peg.317) or (peg.2279) or (peg.3845)

6. CTP:sn-glycerol-3-phosphate cytidylyltransferase (rxn00621), EC 2.7.7.39
   CTP + Glycerol-3-phosphate <=> PPi + CDPglycerol  (cytosol)
   Genes: GAPFILLING